Model Exported from COBRA Toolbox (hongzhonglu/yeast_GEM_multi_omics_analysis): N-glycan biosynthesis
Organism: Saccharomyces cerevisiae S288C
7 reactions and 17 genes.

- beta-D-mannosyldiacetylchitobiosyldiphosphodolichol + GDP-alpha-D-mannose + H+ => alpha-D-mannosyl-beta-D-mannosyldiacetylchitobiosyldiphosphodolichol + GDP in the cytoplasm. alpha 1,2-mannosyltransferase, encoded by KTR4 or KTR3 or KRE2 or YUR1 or KTR2 or KTR5 or KTR1 or KTR6. model.S(604,171) curated (PR #222)
- dolichyl phosphate + GDP-alpha-D-mannose => dolichyl D-mannosyl phosphate + GDP + H+ in the cytoplasm. dolichyl-phosphate D-mannosyltransferase, encoded by DPM1. model.S(601,318) curated (PR #222)
- dolichyl D-mannosyl phosphate => dolichyl phosphate + mannan in the cytoplasm. dolichyl-phosphate-mannose--protein mannosyltransferase, encoded by (PMT2 and PMT1) or PMT5 or PMT4 or PMT3. model.S(602,319) curated (PR #222)
- dolichyl phosphate + UDP-N-acetyl-alpha-D-glucosamine <=> N-Acetyl-D-glucosaminyldiphosphodolichol + UMP in the cytoplasm. UDP-N-acetyl-D-glucosamine:dolichyl-phosphate N-acetyl-D-glucosamine phosphotransferase, encoded by ALG7. added after new annotation (PR #142)
- H+ + Dolichyl beta-D-glucosyl phosphate + G10598 <=> dolichyl phosphate + G10599 in the cytoplasm. dolichyl beta-D-glucosyl phosphate:D-Glc-alpha-(1->3)-D-Man-alpha-(1->2)-D-Man-alpha-(1->2)-D-Man-alpha-(1->3)-[D-Man-alpha-(1->2)-D-Man-alpha-(1->3)-[D-Man-alpha-(1->2)-D-Man-alpha-(1->6)]-D-Man-alpha-(1->6)]-D-Man-beta-(1->4)-D-GlcNAc-beta-(1->4)-D-GlcNAc-diphosphodolichol alpha-1,3-glucosyltransferase, encoded by ALG8. added after new annotation (PR #142) | model.S(602,3682) curated (PR #222)
- GDP-alpha-D-mannose + G00003 <=> H+ + GDP + G00004 in the cytoplasm. Alpha-1,3/1,6-mannosyltransferase ALG2 (EC 2.4.1.132) (EC 2.4.1.257) (Asparagine-linked glycosylation protein 2) (GDP-Man:Man(1)GlcNAc(2)-PP-Dol alpha-1,3-mannosyltransferase) (GDP-Man:Man(1)GlcNAc(2)-PP-dolichol mannosyltransferase) (GDP-Man:Man(2)GlcNAc(2)-PP-Dol alpha-1,6-mannosyltransferase), encoded by ALG2. added after new annotation (PR #142)
- GDP-alpha-D-mannose + G00004 <=> H+ + GDP + G00005 in the cytoplasm. GDP-D-mannose:D-Man-alpha-(1->3)-D-Man-beta-(1->4)-D-GlcNAc-beta-(1->4)-D-GlcNAc-diphosphodolichol alpha-6-mannosyltransferase, encoded by ALG2. added after new annotation (PR #142)